Biosynthesis of cofactors - Rickettsia canadensis CA410
KEGG pathway rcc01240
Organism: Rickettsia canadensis CA410 (Prokaryotes > Bacteria > Alphaproteobacteria > Rickettsia)
Projected from a reference pathway through KEGG orthologs, so not all of it need apply to this organism.
Class: Pathway map

Lipoic acid biosynthesis, plants and bacteria, octanoyl-ACP => dihydrolipoyl-E2/H (module M00881, complete in this genome):
1) Octanoyl-[acp] => [Lipoyl-carrier protein E2]-N6-octanoyl-L-lysine. Octanoyl-[acp] + Lipoyl-carrier protein E2 <=> [Lipoyl-carrier protein E2]-N6-octanoyl-L-lysine + Acyl-carrier protein (R12427, EC 2.3.1.181). Catalysed by lipoyl(octanoyl) transferase: RCA_05215.
2) [Lipoyl-carrier protein E2]-N6-octanoyl-L-lysine => Enzyme N6-(dihydrolipoyl)lysine. [Lipoyl-carrier protein E2]-N6-octanoyl-L-lysine + [Fe-S] cluster scaffold protein carrying a [4Fe-4S]2+ cluster + 2 S-Adenosyl-L-methionine + 2 Reduced [2Fe-2S] ferredoxin + 8 H+ <=> Enzyme N6-(dihydrolipoyl)lysine + [Fe-S] cluster scaffold protein + 2 Hydrogen sulfide + 4 Fe2+ + 2 L-Methionine + 2 5'-Deoxyadenosine + 2 Oxidized [2Fe-2S] ferredoxin (R12423, EC 2.8.1.8). Catalysed by lipoyl synthase: RCA_04410.
3) From the substrate of step 1: Octanoyl-[acp] => [Glycine cleavage system H]-N6-octanoyl-L-lysine. Octanoyl-[acp] + Glycine cleavage system H <=> [Glycine cleavage system H]-N6-octanoyl-L-lysine + Acyl-carrier protein (R12428, EC 2.3.1.181). Catalysed by lipoyl(octanoyl) transferase: RCA_05215.
4) [Glycine cleavage system H]-N6-octanoyl-L-lysine => Dihydrolipoylprotein. [Glycine cleavage system H]-N6-octanoyl-L-lysine + [Fe-S] cluster scaffold protein carrying a [4Fe-4S]2+ cluster + 2 S-Adenosyl-L-methionine + 2 Reduced [2Fe-2S] ferredoxin + 8 H+ <=> Dihydrolipoylprotein + [Fe-S] cluster scaffold protein + 2 Hydrogen sulfide + 4 Fe2+ + 2 L-Methionine + 2 5'-Deoxyadenosine + 2 Oxidized [2Fe-2S] ferredoxin (R12424, EC 2.8.1.8). Catalysed by lipoyl synthase: RCA_04410.

Pimeloyl-ACP biosynthesis, BioC-BioH pathway, malonyl-ACP => pimeloyl-ACP (module M00572, partly present):
1) Malonyl-[acyl-carrier protein] => Malonyl-[acp] methyl ester. Reaction R09543. No gene is listed for this step.
2) Malonyl-[acp] methyl ester => 3-Ketoglutaryl-[acp] methyl ester. Malonyl-[acp] methyl ester + Malonyl-[acyl-carrier protein] <=> 3-Ketoglutaryl-[acp] methyl ester + CO2 + Acyl-carrier protein (R10115, EC 2.3.1.179). Catalysed by 3-oxoacyl-[acyl-carrier-protein] synthase II: RCA_04525.
3) 3-Ketoglutaryl-[acp] methyl ester => 3-Hydroxyglutaryl-[acp] methyl ester. 3-Ketoglutaryl-[acp] methyl ester + NADPH + H+ <=> 3-Hydroxyglutaryl-[acp] methyl ester + NADP+ (R10116, EC 1.1.1.100). Catalysed by 3-oxoacyl-[acyl-carrier protein] reductase: fabG (RCA_04515).
4) 3-Hydroxyglutaryl-[acp] methyl ester => Enoylglutaryl-[acp] methyl ester. 3-Hydroxyglutaryl-[acp] methyl ester <=> Enoylglutaryl-[acp] methyl ester + H2O (R10117, EC 4.2.1.59). Catalysed by 3-hydroxyacyl-[acyl-carrier-protein] dehydratase: fabZ (RCA_00035).
5) Enoylglutaryl-[acp] methyl ester => Glutaryl-[acp] methyl ester. Enoylglutaryl-[acp] methyl ester + NADPH + H+ <=> Glutaryl-[acp] methyl ester + NADP+ (R10118, EC 1.3.1.10). Catalysed by enoyl-[acyl-carrier protein] reductase I: RCA_03295.
6) Glutaryl-[acp] methyl ester => 3-Ketopimeloyl-[acp] methyl ester. Glutaryl-[acp] methyl ester + Malonyl-[acyl-carrier protein] <=> 3-Ketopimeloyl-[acp] methyl ester + CO2 + Acyl-carrier protein (R10119, EC 2.3.1.179). Catalysed by 3-oxoacyl-[acyl-carrier-protein] synthase II: RCA_04525.
7) 3-Ketopimeloyl-[acp] methyl ester => 3-Hydroxypimeloyl-[acp] methyl ester. 3-Ketopimeloyl-[acp] methyl ester + NADPH + H+ <=> 3-Hydroxypimeloyl-[acp] methyl ester + NADP+ (R10120, EC 1.1.1.100). Catalysed by 3-oxoacyl-[acyl-carrier protein] reductase: fabG.
8) 3-Hydroxypimeloyl-[acp] methyl ester => Enoylpimeloyl-[acp] methyl ester. 3-Hydroxypimeloyl-[acp] methyl ester <=> Enoylpimeloyl-[acp] methyl ester + H2O (R10121, EC 4.2.1.59). Catalysed by 3-hydroxyacyl-[acyl-carrier-protein] dehydratase: fabZ.
9) Enoylpimeloyl-[acp] methyl ester => Pimeloyl-[acyl-carrier protein] methyl ester. Enoylpimeloyl-[acp] methyl ester + NADPH + H+ <=> Pimeloyl-[acyl-carrier protein] methyl ester + NADP+ (R10122, EC 1.3.1.10). Catalysed by enoyl-[acyl-carrier protein] reductase I: RCA_03295.
10) Pimeloyl-[acyl-carrier protein] methyl ester => Pimeloyl-[acyl-carrier protein]. Reaction R09725. No gene is listed for this step.

Ubiquinone biosynthesis, prokaryotes, chorismate (+ polyprenyl-PP) => ubiquinol (module M00117, partly present):
1) Chorismate <=> 4-Hydroxybenzoate. Reaction R01302. No gene is listed for this step.
2) 4-Hydroxybenzoate + all-trans-Polyprenyl diphosphate => 4-Hydroxy-3-polyprenylbenzoate. all-trans-Polyprenyl diphosphate + 4-Hydroxybenzoate <=> 4-Hydroxy-3-polyprenylbenzoate + Diphosphate (R05000, EC 2.5.1.39). Catalysed by 4-hydroxybenzoate polyprenyltransferase: ubiA (RCA_04200).
3) 4-Hydroxy-3-polyprenylbenzoate => 2-Polyprenylphenol. 2-Polyprenylphenol + CO2 <=> 4-Hydroxy-3-polyprenylbenzoate (R04985, EC 4.1.1.98). Catalysed by 4-hydroxy-3-polyprenylbenzoate decarboxylase: RCA_04885; flavin prenyltransferase: RCA_02140.
4) 2-Polyprenylphenol => 2-Polyprenyl-6-hydroxyphenol. Reaction R08768. No gene is listed for this step.
5) 2-Polyprenyl-6-hydroxyphenol => 2-Polyprenyl-6-methoxyphenol. 2-Polyprenyl-6-hydroxyphenol + S-Adenosyl-L-methionine <=> 2-Polyprenyl-6-methoxyphenol + S-Adenosyl-L-homocysteine (R08769, EC 2.1.1.222). Catalysed by 2-polyprenyl-6-hydroxyphenyl methylase / 3-demethylubiquinone-9 3-methyltransferase: RCA_01560.
6) 2-Polyprenyl-6-methoxyphenol => 2-Methoxy-6-all-trans-polyprenyl-1,4-benzoquinol. 2-Polyprenyl-6-methoxyphenol + Oxygen <=> 2-Methoxy-6-all-trans-polyprenyl-1,4-benzoquinol + H2O (R12658, EC 1.14.13.-). Catalysed by 2-octaprenyl-6-methoxyphenol hydroxylase: RCA_02010.
7) 2-Methoxy-6-all-trans-polyprenyl-1,4-benzoquinol => 5-Methoxy-2-methyl-3-(all-trans-polyprenyl)benzene-1,4-diol. S-Adenosyl-L-methionine + 2-Methoxy-6-all-trans-polyprenyl-1,4-benzoquinol <=> S-Adenosyl-L-homocysteine + 5-Methoxy-2-methyl-3-(all-trans-polyprenyl)benzene-1,4-diol (R09737, EC 2.1.1.201). Catalysed by demethylmenaquinone methyltransferase / 2-methoxy-6-polyprenyl-1,4-benzoquinol methylase: ubiE (RCA_04155).
8) 5-Methoxy-2-methyl-3-(all-trans-polyprenyl)benzene-1,4-diol => 3-Demethylubiquinol. 5-Methoxy-2-methyl-3-(all-trans-polyprenyl)benzene-1,4-diol + Reduced acceptor + Oxygen <=> 3-Demethylubiquinol + Acceptor + H2O (R12067, EC 1.14.99.60). Catalysed by 3-demethoxyubiquinol 3-hydroxylase: RCA_00855.
9) 3-Demethylubiquinol => Ubiquinol. S-Adenosyl-L-methionine + 3-Demethylubiquinol <=> S-Adenosyl-L-homocysteine + Ubiquinol (R12657, EC 2.1.1.64). Catalysed by 2-polyprenyl-6-hydroxyphenyl methylase / 3-demethylubiquinone-9 3-methyltransferase: RCA_01560.

Heme biosynthesis, plants and bacteria, glutamate => heme (module M00121, partly present):
1) L-Glutamate => L-Glutamyl-tRNA(Glu). tRNA(Glu) + L-Glutamate + ATP <=> L-Glutamyl-tRNA(Glu) + Diphosphate + AMP (R05578, EC 6.1.1.17). Catalysed by glutamyl-tRNA synthetase: gltX (RCA_01555), RCA_03525.
2) L-Glutamyl-tRNA(Glu) => (S)-4-Amino-5-oxopentanoate. Reaction R04109. No gene is listed for this step.
3) (S)-4-Amino-5-oxopentanoate => 5-Aminolevulinate. Reaction R02272. No gene is listed for this step.
4) 5-Aminolevulinate => Porphobilinogen. 2 5-Aminolevulinate <=> Porphobilinogen + 2 H2O (R00036, EC 4.2.1.24). Catalysed by porphobilinogen synthase: RCA_02160.
5) Porphobilinogen => Hydroxymethylbilane. 4 Porphobilinogen + H2O <=> Hydroxymethylbilane + 4 Ammonia (R00084, EC 2.5.1.61). Catalysed by hydroxymethylbilane synthase: hemC (RCA_02295).
6) Hydroxymethylbilane => Uroporphyrinogen III. Reaction R03165. No gene is listed for this step.
7) Uroporphyrinogen III => Coproporphyrinogen III. Uroporphyrinogen III <=> Coproporphyrinogen III + 4 CO2 (R03197, EC 4.1.1.37). Catalysed by uroporphyrinogen decarboxylase: hemE (RCA_05280).
8) Coproporphyrinogen III => Protoporphyrinogen IX. Coproporphyrinogen III + Oxygen <=> Protoporphyrinogen IX + 2 CO2 + 2 H2O (R03220, EC 1.3.3.3). Catalysed by coproporphyrinogen III oxidase: RCA_05265.
9) Protoporphyrinogen IX => Protoporphyrin. Protoporphyrinogen IX + 3 Acceptor <=> Protoporphyrin + 3 Reduced acceptor (R12605, EC 1.3.99.-). Catalysed by protoporphyrinogen IX oxidase: RCA_05270.
10) Protoporphyrin => Heme. Protoporphyrin + Fe2+ <=> Heme + 2 H+ (R00310, EC 4.98.1.1). Catalysed by protoporphyrin/coproporphyrin ferrochelatase: hemH (RCA_05275).

Pyrimidine ribonucleotide biosynthesis, UMP => UDP/UTP,CDP/CTP (module M00052, partly present):
1) UMP <=> UDP. ATP + UMP <=> ADP + UDP (R00158, EC 2.7.4.22). Catalysed by uridylate kinase: pyrH (RCA_00780).
2) UDP <=> UTP. ATP + UDP <=> ADP + UTP (R00156, EC 2.7.4.6). Catalysed by nucleoside-diphosphate kinase: ndk (RCA_00250).
3) UTP => CTP. Reaction R00571 or R00573. No gene is listed for this step.
4) CTP <=> CDP. ATP + CDP <=> ADP + CTP (R00570, EC 2.7.4.6). Catalysed by nucleoside-diphosphate kinase: ndk.

C1-unit interconversion, prokaryotes (module M00140, partly present):
1) Tetrahydrofolate => 5,10-Methylenetetrahydrofolate. 5,10-Methylenetetrahydrofolate + Glycine + H2O <=> Tetrahydrofolate + L-Serine (R00945, EC 2.1.2.1). Catalysed by glycine hydroxymethyltransferase: glyA (RCA_04415).
2) 5,10-Methylenetetrahydrofolate <=> 5,10-Methenyltetrahydrofolate. 5,10-Methylenetetrahydrofolate + NADP+ <=> 5,10-Methenyltetrahydrofolate + NADPH (R01220, EC 1.5.1.5). Catalysed by methylenetetrahydrofolate dehydrogenase (NADP+) / methenyltetrahydrofolate cyclohydrolase: RCA_02730.
3) 5,10-Methenyltetrahydrofolate <=> 10-Formyltetrahydrofolate. 5,10-Methenyltetrahydrofolate + H2O <=> 10-Formyltetrahydrofolate + H+ (R01655, EC 3.5.4.9). Catalysed by methylenetetrahydrofolate dehydrogenase (NADP+) / methenyltetrahydrofolate cyclohydrolase: RCA_02730.
4) 10-Formyltetrahydrofolate => Tetrahydrofolate. Reaction R00943. No gene is listed for this step.

Adenine ribonucleotide biosynthesis, IMP => ADP,ATP (module M00049, partly present):
1) IMP => N6-(1,2-Dicarboxyethyl)-AMP. Reaction R01135. No gene is listed for this step.
2) N6-(1,2-Dicarboxyethyl)-AMP => AMP. Reaction R01083. No gene is listed for this step.
3) AMP => ADP. ATP + AMP <=> 2 ADP (R00127, EC 2.7.4.3). Catalysed by adenylate kinase: adk (RCA_03915).
4) ADP => ATP. ATP + NDP <=> ADP + Nucleoside triphosphate (R00331, EC 2.7.4.6). Catalysed by nucleoside-diphosphate kinase: ndk.

Further reactions:
- Demethylmenaquinol => Menaquinol. Demethylmenaquinol + S-Adenosyl-L-methionine <=> Menaquinol + S-Adenosyl-L-homocysteine (R09736, EC 2.1.1.163). Catalysed by demethylmenaquinone methyltransferase / 2-methoxy-6-polyprenyl-1,4-benzoquinol methylase: ubiE.
- Coproporphyrin III => Fe-coproporphyrin III. Fe-coproporphyrin III + 2 H+ <=> Coproporphyrin III + Fe2+ (R11329, EC 4.99.1.9). Catalysed by protoporphyrin/coproporphyrin ferrochelatase: hemH.
- Glycine => 5-Aminolevulinate. Succinyl-CoA + Glycine <=> 5-Aminolevulinate + CoA + CO2 (R00830, EC 2.3.1.37). Catalysed by 5-aminolevulinate synthase: RCA_05005.
- Dihydropteroate => Dihydrofolate. ATP + Dihydropteroate + L-Glutamate <=> ADP + Orthophosphate + Dihydrofolate (R02237, EC 6.3.2.12, 6.3.2.17). Catalysed by dihydrofolate synthase / folylpolyglutamate synthase: RCA_02570.
- UDP-glucose => UDP-glucuronate. UDP-glucose + H2O + 2 NAD+ <=> UDP-glucuronate + 2 NADH + 2 H+ (R00286, EC 1.1.1.22). Catalysed by UDPglucose 6-dehydrogenase: RCA_04615.
- L-Valine <=> 3-Methyl-2-oxobutanoic acid. L-Valine + 2-Oxoglutarate <=> 3-Methyl-2-oxobutanoic acid + L-Glutamate (R01214, EC 2.6.1.42). Catalysed by branched-chain amino acid aminotransferase: RCA_02910.
- Dephospho-CoA => CoA. ATP + Dephospho-CoA <=> ADP + CoA (R00130, EC 2.7.1.24). Catalysed by dephospho-CoA kinase: coaE (RCA_01055).
- Heme => Heme O. Heme + H2O + trans,trans-Farnesyl diphosphate <=> Heme O + Diphosphate (R07411, EC 2.5.1.141). Catalysed by heme o synthase: RCA_03410.
- Heme O => Heme A. Heme O + H2O + 2 Acceptor <=> Heme A + 2 Reduced acceptor (R07412, EC 1.17.99.9). Catalysed by heme a synthase: RCA_01400.
- GTP => 7,8-Dihydroneopterin 3'-triphosphate. GTP + H2O <=> 7,8-Dihydroneopterin 3'-triphosphate + Formate (R00424, EC 3.5.4.16). Catalysed by GTP cyclohydrolase IA: folE (RCA_03180).
- 7,8-Dihydroneopterin 3'-triphosphate => 6-Pyruvoyltetrahydropterin. 7,8-Dihydroneopterin 3'-triphosphate <=> 6-Pyruvoyltetrahydropterin + Triphosphate (R04286, EC 4.2.3.12). Catalysed by 6-pyruvoyltetrahydropterin/6-carboxytetrahydropterin synthase: RCA_00920.
- NAD+ => NADP+. ATP + NAD+ <=> ADP + NADP+ (R00104, EC 2.7.1.23). Catalysed by NAD+ kinase: ppnK (RCA_02835).
- Tetrahydrofolate <=> THF-L-glutamate. ATP + Tetrahydrofolate + L-Glutamate <=> ADP + Orthophosphate + THF-L-glutamate (R00942, EC 6.3.2.17). Catalysed by dihydrofolate synthase / folylpolyglutamate synthase: RCA_02570.
- Enzyme N6-(dihydrolipoyl)lysine <=> Enzyme N6-(lipoyl)lysine. Enzyme N6-(dihydrolipoyl)lysine + NAD+ <=> Enzyme N6-(lipoyl)lysine + NADH + H+ (R07618, EC 1.8.1.4). Catalysed by dihydrolipoyl dehydrogenase: RCA_02335, RCA_04750.
- L-Cysteine => [Enzyme]-S-sulfanylcysteine. [Enzyme]-cysteine + L-Cysteine <=> [Enzyme]-S-sulfanylcysteine + L-Alanine (R07460, EC 2.8.1.7). Catalysed by cysteine desulfurase: RCA_02200, RCA_02205.
- THF-polyglutamate <=> THF-polyglutamate. ATP + THF-polyglutamate(n) + L-Glutamate <=> ADP + Orthophosphate + THF-polyglutamate(n+1) (R04241, EC 6.3.2.17). Catalysed by dihydrofolate synthase / folylpolyglutamate synthase: RCA_02570.

Modules complete in this genome:
- Lipoic acid biosynthesis, plants and bacteria, octanoyl-ACP => dihydrolipoyl-E2/H (M00881)
